Peptidoglycan biosynthesis - Rickettsia rickettsii Brazil
KEGG pathway rrb00550
Organism: Rickettsia rickettsii Brazil (Prokaryotes > Bacteria > Alphaproteobacteria > Rickettsia)
Derived from the reference map by orthology, which does not show that the pathway is active here.
Class: Metabolism > Glycan biosynthesis and metabolism

[Reactions]
  UDP-N-acetyl-alpha-D-glucosamine => UDP-N-acetyl-3-(1-carboxyvinyl)-D-glucosamine. Phosphoenolpyruvate + UDP-N-acetyl-alpha-D-glucosamine <=> UDP-N-acetyl-3-(1-carboxyvinyl)-D-glucosamine + Orthophosphate (R00660, EC 2.5.1.7). Catalysed by UDP-N-acetylglucosamine 1-carboxyvinyltransferase: RPN_02120.
  UDP-N-acetyl-3-(1-carboxyvinyl)-D-glucosamine => UDP-N-acetylmuramate. UDP-N-acetylmuramate + NAD+ <=> UDP-N-acetyl-3-(1-carboxyvinyl)-D-glucosamine + NADH + H+ (R03191, EC 1.3.1.98). Catalysed by UDP-N-acetylmuramate dehydrogenase: murB (RPN_05020).
  UDP-N-acetylmuramate => UDP-N-acetylmuramoyl-L-alanine. ATP + UDP-N-acetylmuramate + L-Alanine <=> ADP + Orthophosphate + UDP-N-acetylmuramoyl-L-alanine (R03193, EC 6.3.2.8). Catalysed by UDP-N-acetylmuramate--alanine ligase: murC (RPN_05025).
  UDP-N-acetylmuramoyl-L-alanine => UDP-N-acetylmuramoyl-L-alanyl-D-glutamate. ATP + UDP-N-acetylmuramoyl-L-alanine + D-Glutamate <=> ADP + Orthophosphate + UDP-N-acetylmuramoyl-L-alanyl-D-glutamate (R02783, EC 6.3.2.9). Catalysed by UDP-N-acetylmuramoylalanine--D-glutamate ligase: murD (RPN_03770).
  UDP-N-acetylmuramoyl-L-alanyl-gamma-D-glutamyl-L-lysine + D-Alanyl-D-alanine => UDPMurNAc(oyl-L-Ala-D-gamma-Glu-L-Lys-D-Ala-D-Ala). ATP + UDP-N-acetylmuramoyl-L-alanyl-gamma-D-glutamyl-L-lysine + D-Alanyl-D-alanine <=> ADP + Orthophosphate + UDPMurNAc(oyl-L-Ala-D-gamma-Glu-L-Lys-D-Ala-D-Ala) (R04573, EC 6.3.2.10). Catalysed by UDP-N-acetylmuramoyl-tripeptide--D-alanyl-D-alanine ligase: RPN_01965.
  UDPMurNAc(oyl-L-Ala-D-gamma-Glu-L-Lys-D-Ala-D-Ala) + di-trans,poly-cis-Undecaprenyl phosphate => MurAc(oyl-L-Ala-D-gamma-Glu-L-Lys-D-Ala-D-Ala)-diphospho-undecaprenol. UDPMurNAc(oyl-L-Ala-D-gamma-Glu-L-Lys-D-Ala-D-Ala) + di-trans,poly-cis-Undecaprenyl phosphate <=> UMP + MurAc(oyl-L-Ala-D-gamma-Glu-L-Lys-D-Ala-D-Ala)-diphospho-undecaprenol (R05629, EC 2.7.8.13). Catalysed by phospho-N-acetylmuramoyl-pentapeptide-transferase: mraY (RPN_01970).
  MurAc(oyl-L-Ala-D-gamma-Glu-L-Lys-D-Ala-D-Ala)-diphospho-undecaprenol => Undecaprenyl-diphospho-N-acetylmuramoyl-(N-acetylglucosamine)-L-alanyl-gamma-D-glutamyl-L-lysyl-D-alanyl-D-alanine. MurAc(oyl-L-Ala-D-gamma-Glu-L-Lys-D-Ala-D-Ala)-diphospho-undecaprenol + UDP-N-acetyl-alpha-D-glucosamine <=> Undecaprenyl-diphospho-N-acetylmuramoyl-(N-acetylglucosamine)-L-alanyl-gamma-D-glutamyl-L-lysyl-D-alanyl-D-alanine + UDP (R05662, EC 2.4.1.227). Catalysed by UDP-N-acetylglucosamine--N-acetylmuramyl-(pentapeptide) pyrophosphoryl-undecaprenol N-acetylglucosamine transferase: murG (RPN_03760).
  UDP-N-acetylmuramoyl-L-alanyl-D-glutamate => UDP-N-acetylmuramoyl-L-alanyl-gamma-D-glutamyl-meso-2,6-diaminopimelate. ATP + UDP-N-acetylmuramoyl-L-alanyl-D-glutamate + meso-2,6-Diaminoheptanedioate <=> ADP + Orthophosphate + UDP-N-acetylmuramoyl-L-alanyl-gamma-D-glutamyl-meso-2,6-diaminopimelate (R02788, EC 6.3.2.13). Catalysed by UDP-N-acetylmuramoyl-L-alanyl-D-glutamate--2,6-diaminopimelate ligase: murE (RPN_01960).
  UDP-N-acetylmuramoyl-L-alanyl-gamma-D-glutamyl-meso-2,6-diaminopimelate + D-Alanyl-D-alanine => UDP-N-acetylmuramoyl-L-alanyl-D-glutamyl-6-carboxy-L-lysyl-D-alanyl-D-alanine. ATP + UDP-N-acetylmuramoyl-L-alanyl-gamma-D-glutamyl-meso-2,6-diaminopimelate + D-Alanyl-D-alanine <=> ADP + Orthophosphate + UDP-N-acetylmuramoyl-L-alanyl-D-glutamyl-6-carboxy-L-lysyl-D-alanyl-D-alanine (R04617, EC 6.3.2.10). Catalysed by UDP-N-acetylmuramoyl-tripeptide--D-alanyl-D-alanine ligase: RPN_01965.
  UDP-N-acetylmuramoyl-L-alanyl-D-glutamyl-6-carboxy-L-lysyl-D-alanyl-D-alanine + di-trans,poly-cis-Undecaprenyl phosphate => Undecaprenyl-diphospho-N-acetylmuramoyl-L-alanyl-D-glutamyl-meso-2,6-diaminopimeloyl-D-alanyl-D-alanine. UDP-N-acetylmuramoyl-L-alanyl-D-glutamyl-6-carboxy-L-lysyl-D-alanyl-D-alanine + di-trans,poly-cis-Undecaprenyl phosphate <=> UMP + Undecaprenyl-diphospho-N-acetylmuramoyl-L-alanyl-D-glutamyl-meso-2,6-diaminopimeloyl-D-alanyl-D-alanine (R05630, EC 2.7.8.13). Catalysed by phospho-N-acetylmuramoyl-pentapeptide-transferase: mraY.
  Undecaprenyl-diphospho-N-acetylmuramoyl-L-alanyl-D-glutamyl-meso-2,6-diaminopimeloyl-D-alanyl-D-alanine => Undecaprenyl-diphospho-N-acetylmuramoyl-(N-acetylglucosamine)-L-alanyl-D-glutamyl-meso-2,6-diaminopimeloyl-D-alanyl-D-alanine. Undecaprenyl-diphospho-N-acetylmuramoyl-L-alanyl-D-glutamyl-meso-2,6-diaminopimeloyl-D-alanyl-D-alanine + UDP-N-acetyl-alpha-D-glucosamine <=> Undecaprenyl-diphospho-N-acetylmuramoyl-(N-acetylglucosamine)-L-alanyl-D-glutamyl-meso-2,6-diaminopimeloyl-D-alanyl-D-alanine + UDP (R05032, EC 2.4.1.227). Catalysed by UDP-N-acetylglucosamine--N-acetylmuramyl-(pentapeptide) pyrophosphoryl-undecaprenol N-acetylglucosamine transferase: murG.
  UDP-N-acetyl-3-(1-carboxyvinyl)-D-glucosamine => UDP-N-acetylmuramate. UDP-N-acetylmuramate + NADP+ <=> UDP-N-acetyl-3-(1-carboxyvinyl)-D-glucosamine + NADPH + H+ (R03192, EC 1.3.1.98). Catalysed by UDP-N-acetylmuramate dehydrogenase: murB.
  D-Alanine <=> D-Alanyl-D-alanine. ATP + 2 D-Alanine <=> ADP + Orthophosphate + D-Alanyl-D-alanine (R01150, EC 6.3.2.4). Catalysed by D-alanine-D-alanine ligase: ddl (RPN_05015).
  trans,trans-Farnesyl diphosphate => di-trans,poly-cis-Undecaprenyl diphosphate. trans,trans-Farnesyl diphosphate + 8 Isopentenyl diphosphate <=> di-trans,poly-cis-Undecaprenyl diphosphate + 8 Diphosphate (R06447, EC 2.5.1.31). Catalysed by undecaprenyl diphosphate synthase: RPN_03595.

[Other genes on the map]
  RPN_02245: cell division protein FtsI (penicillin-binding protein 3) [K03587; EC 3.4.16.4]
  RPN_03765: peptidoglycan glycosyltransferase [K03588; EC 2.4.99.28]
  RPN_00190: penicillin-binding protein 1A [K05366; EC 2.4.99.28, 3.4.16.4]
  RPN_02255: penicillin-binding protein 2 [K05515; EC 3.4.16.4]
  RPN_04765: peptidoglycan glycosyltransferase [K05837; EC 2.4.99.28]
  RPN_03885: serine-type D-Ala-D-Ala carboxypeptidase (penicillin-binding protein 5/6) [K07258; EC 3.4.16.4]
